Aminobenzoate degradation in Mycoplasma pneumoniae M129-B7
Subsystem of Path2Models BMID000000142120, a genome-scale metabolic model of Mycoplasma pneumoniae M129-B7. It holds 3 reactions and 1 gene.
The model assigns no subsystems; reactions are grouped by the KEGG pathway of their KEGG reaction, so a group may be only a fragment of its pathway. Arrows are two-way because the pipeline did not curate directions.

1. R05548, EC 3.1.8.1
   H2O + paraoxon <-> 2 H(+) + diethylphosphate + 4-nitrophenolate  (intracellular)
   Genes: MetaCyc_GJ6Z_538_MONOMER

2. R05486
   H2O + diethylthiophosphate <-> H(+) + diethylphosphate + hydrogen sulfide  (intracellular)

3. R05421, EC 3.1.8.1
   H2O + parathion <-> 2 H(+) + diethylthiophosphate + 4-nitrophenolate  (intracellular)
   Genes: MetaCyc_GJ6Z_538_MONOMER